De Novo Triacylglycerol Biosynthesis TG(20:3(5Z,8Z,11Z)/20:4(5Z,8Z,11Z,14Z)/24:0) (SMP0091902, PW092923)

Organism: Rattus norvegicus
Category: Metabolite Pathway / Metabolic

Description
A triglyceride (TG, triacylglycerol, TAG, or triacylglyceride) is an ester derived from glycerol and three fatty acids. Triglycerides are the main constituents of body fat in humans and other animals, as well as vegetable fat. They are also present in the blood to enable the bidirectional transference of adipose fat and blood glucose from the liver, and are a major component of human skin oils (Wikipedia). De novo biosynthesis of triglycerides is also known as the phosphatidic acid pathway, and it is mainly associated with the liver and adipose tissue. All membrane-localized enzymes are coloured dark green in the image. First, dihydroxyacetone phosphate (or glycerone phosphate) from glycolysis is used by the cytosolic enzyme glycerol-3-phosphate dehydrogenase [NAD(+)] to synthesize sn-glycerol 3-phosphate. Second, the mitochondrial outer membrane enzyme glycerol-3-phosphate acyltransferase esterifies an acyl-group to the sn-1 position of sn-glycerol 3-phosphate to form 1-acyl-sn-glycerol 3-phosphate (lysophosphatidic acid or LPA). The next three steps are localized to the endoplasmic reticulum membrane. The enzyme 1-acyl-sn-glycerol-3-phosphate acyltransferase converts LPA into phosphatidic acid (1,2-diacyl-sn-glycerol 3-phosphate) by esterifying an acyl-group to the sn-2 position of the glycerol backbone. Next, magnesium-dependent phosphatidate phosphatase catalyzes the conversion of phosphatidic acid into diacylglycerol. Last, the enzyme diacylglycerol O-acyltransferase synthesizes triacylglycerol from diacylglycerol and a fatty acyl-CoA.

Proteins
Glycerol-3-phosphate dehydrogenase [NAD(+)] (Gpd1l, D3ZAP9); Glycerol-3-phosphate acyltransferase 2, mitochondrial (Gpat2, D3ZI76); 1-acylglycerol-3-phosphate O-acyltransferase 1; Lipin 2; Diacylglycerol O-acyltransferase 1 (Dgat1, Q9ERM3)

Metabolites
Arachidonyl-CoA; Coenzyme A; DG(20:3(5Z,8Z,11Z)/20:4(5Z,8Z,11Z,14Z)/0:0); Dihydroxyacetone phosphate; Glycerol 3-phosphate; Hydrogen Ion; LPA(20:3(5Z,8Z,11Z)/0:0); Meadoyl-CoA; NAD; NADH; PA(20:3(5Z,8Z,11Z)/20:4(5Z,8Z,11Z,14Z)); Phosphate; TG(20:3(5Z,8Z,11Z)/20:4(5Z,8Z,11Z,14Z)/24:0); Tetracosanoyl-CoA; Water

Reactions and transport
1. NADH + Dihydroxyacetone phosphate + Hydrogen Ion => NAD + Glycerol 3-phosphate; catalyst: Glycerol-3-phosphate dehydrogenase [NAD(+)], cytoplasmic (Gpd1l)
2. Meadoyl-CoA + Glycerol 3-phosphate => Coenzyme A + LPA(20:3(5Z,8Z,11Z)/0:0); catalyst: Glycerol-3-phosphate acyltransferase 2, mitochondrial (Gpat2)
3. Transport: LPA(20:3(5Z,8Z,11Z)/0:0) [Mitochondrial Outer Membrane] => LPA(20:3(5Z,8Z,11Z)/0:0) [Endoplasmic Reticulum Membrane]
4. Arachidonyl-CoA + LPA(20:3(5Z,8Z,11Z)/0:0) => Coenzyme A + PA(20:3(5Z,8Z,11Z)/20:4(5Z,8Z,11Z,14Z)); catalyst: 1-acylglycerol-3-phosphate O-acyltransferase 1
5. PA(20:3(5Z,8Z,11Z)/20:4(5Z,8Z,11Z,14Z)) + Water => DG(20:3(5Z,8Z,11Z)/20:4(5Z,8Z,11Z,14Z)/0:0) + Phosphate; catalyst: Lipin 2
6. Tetracosanoyl-CoA + DG(20:3(5Z,8Z,11Z)/20:4(5Z,8Z,11Z,14Z)/0:0) => Coenzyme A + TG(20:3(5Z,8Z,11Z)/20:4(5Z,8Z,11Z,14Z)/24:0); catalyst: Diacylglycerol O-acyltransferase (Dgat1)

Linked pathways
Glycolysis via Dihydroxyacetone phosphate

References
PMID 15057822, PMID 22673903